1263756.3 (emmamglass/Bacterial_Pathogens_GENRE_Database): Propanoate metabolism
Organism: Mycoplasmoides pneumoniae 54089
4 reactions and 3 genes.
The model file names no subsystems; reactions are grouped by the subsystem or pathway that their identifiers have in BiGG, VMH, KEGG or MetaCyc, so a group may be only a fragment of its pathway.
Identifiers like mpn:MPN533 are KEGG genes, often of other species, which seem to stand in for this genome's matching genes.

reaction | equation | compartment | EC | gene rule | PMID
rxn28091_c: ATP:propanoate phosphotransferase | Propionate + ATP ⇌ Propionyl phosphate + ADP | cytosol | 2.7.2.1, 2.7.2.15 | mpn:MPN533 | -
rxn28107_c: PTAALT-RXN | Propionyl-CoA + Phosphate ⇌ CoA + Propionyl phosphate | cytosol | 2.3.1.-, 2.3.1.222, 2.3.1.8 | mpj:MPNE_0501 | -
rxn00741_c: 2-Hydroxybutyrate:NAD+ oxidoreductase | 2-Hydroxybutyrate + NAD ⇌ 2-Oxobutyrate + NADH + H+ | cytosol | 1.1.1.27 | mpn:MPN674 | -
rxn00258_c: Malonyl-Coa:Pyruvate Carboxytransferase | Pyruvate + Malonyl-CoA ⇌ Acetyl-CoA + Oxaloacetate | cytosol | 2.1.3.1 | - | -